One subsystem of A498_Zielinski_2017_core (PhysiCelldFBA/dfba_sbml_models), a genome-scale metabolic model of Homo sapiens: 15 reactions and 14 genes.
The model file names no subsystems; reactions are grouped by the subsystem or pathway that their identifiers have in BiGG, VMH, KEGG or MetaCyc, so a group may be only a fragment of its pathway.

reaction | equation | compartment | EC | gene rule | PMID
C-4 sterol methyl oxidase (4,4-dimethylzymosterol) | 4,4-dimethylzymosterol + 3 H+ + 3 NADPH + 3 O2 → 4-Methylzymosterol intermediate 1 + 4 H2O + 3 NADP+ | endoplasmic reticulum | - | MSMO1 | -
C-3 sterol dehydrogenase (4-methylzymosterol) | 4-Methylzymosterol intermediate 1 + NADP+ → 4-Methylzymosterol intermediate 2 + CO2 + H+ + NADPH | endoplasmic reticulum | - | NSDHL | -
C-4 methyl sterol oxidase | 4-Methylzymosterol intermediate 2 + NADP+ + O2 → CO2 + H+ + NADPH + zymosterol intermediate 2 | endoplasmic reticulum | - | NSDHL | -
C-3 sterol keto reductase (zymosterol) | H+ + NADPH + zymosterol intermediate 2 → NADP+ + zymosterol | endoplasmic reticulum | - | HSD17B4 | -
3-beta-hydroxysteroid-delta(8),delta(7)-isomerase | zymosterol → Cholesta-7,24-dien-3beta-ol | endoplasmic reticulum | 5.3.3.5 | EBP | -
24-dehydrocholesterol reductase [Precursor] | Cholesta-7,24-dien-3beta-ol + FADH2 + H+ → FAD + 5alpha-Cholest-7-en-3beta-ol | endoplasmic reticulum | - | DHCR24 | -
Lathosterol oxidase | H+ + 5alpha-Cholest-7-en-3beta-ol + NADPH + O2 → 7-Dehydrocholesterol + 2 H2O + NADP+ | endoplasmic reticulum | 1.14.21.6 | SC5D | -
7-dehydrocholesterol reductase | 7-Dehydrocholesterol + H+ + NADPH → Cholesterol + NADP+ | endoplasmic reticulum | 1.3.1.21 | DHCR7 | -
sterol O-acyltransferase (acyl-Coenzyme A: cholesterol acyltransferase) 1 | R group 1 Coenzyme A homo sapiens + Cholesterol → CoA + cholesterol ester | endoplasmic reticulum | - | SOAT1 | -
dimethylallyltranstransferase | Dimethylallyl diphosphate + Isopentenyl diphosphate → Geranyl diphosphate + Diphosphate | peroxisome | 2.5.1.1 | FDPS | -
geranyltranstransferase | Geranyl diphosphate + Isopentenyl diphosphate → Farnesyl diphosphate + Diphosphate | peroxisome | 2.5.1.10 | FDPS | -
hydroxymethylglutaryl-CoA lyase | Hydroxymethylglutaryl-CoA → Acetoacetate + Acetyl-CoA | mitochondrion | 4.1.3.4 | HMGCL or HMGCLL1 | -
cytochrome P450 lanosterol 14-alpha-demethylase | 2 H+ + Lanosterol + 3 NADPH + 3 O2 → 4,4-dimethylcholesta-8,14,24-trienol + Formate + 4 H2O + 3 NADP+ | endoplasmic reticulum | - | CYP51A1 | -
Squalene synthase | 2 Farnesyl diphosphate + H+ + NADPH → NADP+ + 2 Diphosphate + Squalene | endoplasmic reticulum | 2.5.1.21 | FDFT1 | -
Squalene epoxidase, endoplasmic reticular (NADP) | H+ + NADPH + O2 + Squalene → (S)-Squalene-2,3-epoxide + H2O + NADP+ | endoplasmic reticulum | 1.14.13.132, 1.14.14.17, 1.14.99.7 | SQLE | -

Genes: NSDHL, HSD17B4, MSMO1, DHCR24, DHCR7, FDPS, EBP, HMGCL, HMGCLL1, CYP51A1, SC5D, SOAT1, SQLE, FDFT1

Subsystem: Cholesterol metabolism